modelSCE_EST (edkerk/pcSecYeastSpecies): Reactions with no subsystem (part 92 of 132)
Organism: Saccharomyces cerevisiae S288C
21264 reactions and 874 genes.

18133. r_YCR075C_peptide_translation
   1046 H2O + 523 ATP + 523 GTP + 10 Ala-tRNA(Ala) + 10 Arg-tRNA(Arg) + 12 Asn-tRNA(Asn) + 12 Asp-tRNA(Asp) + 5 Cys-tRNA(Cys) + 10 Gln-tRNA(Gln) + 2 Glu-tRNA(Glu) + 15 Gly-tRNA(Gly) + 6 His-tRNA(His) + 20 Ile-tRNA(Ile) + 33 Leu-tRNA(Leu) + 9 Lys-tRNA(Lys) + 13 Met-tRNA(Met) + 17 Phe-tRNA(Phe) + 8 Pro-tRNA(Pro) + 24 Ser-tRNA(Ser) + 14 Thr-tRNA(Thr) + 10 Trp-tRNA(Trp) + 14 Tyr-tRNA(Tyr) + 17 Val-tRNA(Val) -> 1046 H+ + 1046 phosphate + 523 ADP + 523 GDP + 10 tRNA(Ala) + 10 tRNA(Arg) + 12 tRNA(Asn) + 12 tRNA(Asp) + 5 tRNA(Cys) + 10 tRNA(Gln) + 2 tRNA(Glu) + 15 tRNA(Gly) + 6 tRNA(His) + 20 tRNA(Ile) + 33 tRNA(Leu) + 9 tRNA(Lys) + 13 tRNA(Met) + 17 tRNA(Phe) + 8 tRNA(Pro) + 24 tRNA(Ser) + 14 tRNA(Thr) + 10 tRNA(Trp) + 14 tRNA(Tyr) + 17 tRNA(Val) + YCR075C_peptide  (cytoplasm)

18134. r_YCR083W_peptide_translation
   514 H2O + 257 ATP + 257 GTP + 7 Ala-tRNA(Ala) + 5 Arg-tRNA(Arg) + 4 Asn-tRNA(Asn) + 8 Asp-tRNA(Asp) + 4 Cys-tRNA(Cys) + 5 Gln-tRNA(Gln) + 5 Glu-tRNA(Glu) + 6 Gly-tRNA(Gly) + His-tRNA(His) + 10 Ile-tRNA(Ile) + 12 Leu-tRNA(Leu) + 13 Lys-tRNA(Lys) + 7 Met-tRNA(Met) + 6 Phe-tRNA(Phe) + 8 Pro-tRNA(Pro) + 5 Ser-tRNA(Ser) + 9 Thr-tRNA(Thr) + Trp-tRNA(Trp) + 4 Tyr-tRNA(Tyr) + 8 Val-tRNA(Val) -> 514 H+ + 514 phosphate + 257 ADP + 257 GDP + 7 tRNA(Ala) + 5 tRNA(Arg) + 4 tRNA(Asn) + 8 tRNA(Asp) + 4 tRNA(Cys) + 5 tRNA(Gln) + 5 tRNA(Glu) + 6 tRNA(Gly) + tRNA(His) + 10 tRNA(Ile) + 12 tRNA(Leu) + 13 tRNA(Lys) + 7 tRNA(Met) + 6 tRNA(Phe) + 8 tRNA(Pro) + 5 tRNA(Ser) + 9 tRNA(Thr) + tRNA(Trp) + 4 tRNA(Tyr) + 8 tRNA(Val) + YCR083W_peptide  (cytoplasm)

18135. r_YCR098C_peptide_translation
   2078 H2O + 1039 ATP + 1039 GTP + 36 Ala-tRNA(Ala) + 20 Arg-tRNA(Arg) + 24 Asn-tRNA(Asn) + 18 Asp-tRNA(Asp) + 9 Cys-tRNA(Cys) + 7 Gln-tRNA(Gln) + 25 Glu-tRNA(Glu) + 48 Gly-tRNA(Gly) + 4 His-tRNA(His) + 49 Ile-tRNA(Ile) + 38 Leu-tRNA(Leu) + 30 Lys-tRNA(Lys) + 18 Met-tRNA(Met) + 32 Phe-tRNA(Phe) + 13 Pro-tRNA(Pro) + 37 Ser-tRNA(Ser) + 37 Thr-tRNA(Thr) + 10 Trp-tRNA(Trp) + 22 Tyr-tRNA(Tyr) + 42 Val-tRNA(Val) -> 2078 H+ + 2078 phosphate + 1039 ADP + 1039 GDP + 36 tRNA(Ala) + 20 tRNA(Arg) + 24 tRNA(Asn) + 18 tRNA(Asp) + 9 tRNA(Cys) + 7 tRNA(Gln) + 25 tRNA(Glu) + 48 tRNA(Gly) + 4 tRNA(His) + 49 tRNA(Ile) + 38 tRNA(Leu) + 30 tRNA(Lys) + 18 tRNA(Met) + 32 tRNA(Phe) + 13 tRNA(Pro) + 37 tRNA(Ser) + 37 tRNA(Thr) + 10 tRNA(Trp) + 22 tRNA(Tyr) + 42 tRNA(Val) + YCR098C_peptide  (cytoplasm)

18136. r_YCR105W_peptide_translation
   1450 H2O + 725 ATP + 725 GTP + 21 Ala-tRNA(Ala) + 11 Arg-tRNA(Arg) + 11 Asn-tRNA(Asn) + 18 Asp-tRNA(Asp) + 10 Cys-tRNA(Cys) + 8 Gln-tRNA(Gln) + 23 Glu-tRNA(Glu) + 39 Gly-tRNA(Gly) + 14 His-tRNA(His) + 29 Ile-tRNA(Ile) + 28 Leu-tRNA(Leu) + 29 Lys-tRNA(Lys) + 10 Met-tRNA(Met) + 13 Phe-tRNA(Phe) + 16 Pro-tRNA(Pro) + 29 Ser-tRNA(Ser) + 8 Thr-tRNA(Thr) + 5 Trp-tRNA(Trp) + 9 Tyr-tRNA(Tyr) + 31 Val-tRNA(Val) -> 1450 H+ + 1450 phosphate + 725 ADP + 725 GDP + 21 tRNA(Ala) + 11 tRNA(Arg) + 11 tRNA(Asn) + 18 tRNA(Asp) + 10 tRNA(Cys) + 8 tRNA(Gln) + 23 tRNA(Glu) + 39 tRNA(Gly) + 14 tRNA(His) + 29 tRNA(Ile) + 28 tRNA(Leu) + 29 tRNA(Lys) + 10 tRNA(Met) + 13 tRNA(Phe) + 16 tRNA(Pro) + 29 tRNA(Ser) + 8 tRNA(Thr) + 5 tRNA(Trp) + 9 tRNA(Tyr) + 31 tRNA(Val) + YCR105W_peptide  (cytoplasm)

18137. r_YCR107W_peptide_translation
   1458 H2O + 729 ATP + 729 GTP + 29 Ala-tRNA(Ala) + 18 Arg-tRNA(Arg) + 21 Asn-tRNA(Asn) + 21 Asp-tRNA(Asp) + 2 Cys-tRNA(Cys) + 11 Gln-tRNA(Gln) + 25 Glu-tRNA(Glu) + 25 Gly-tRNA(Gly) + 6 His-tRNA(His) + 29 Ile-tRNA(Ile) + 26 Leu-tRNA(Leu) + 26 Lys-tRNA(Lys) + 9 Met-tRNA(Met) + 17 Phe-tRNA(Phe) + 9 Pro-tRNA(Pro) + 34 Ser-tRNA(Ser) + 14 Thr-tRNA(Thr) + 8 Trp-tRNA(Trp) + 14 Tyr-tRNA(Tyr) + 20 Val-tRNA(Val) -> 1458 H+ + 1458 phosphate + 729 ADP + 729 GDP + 29 tRNA(Ala) + 18 tRNA(Arg) + 21 tRNA(Asn) + 21 tRNA(Asp) + 2 tRNA(Cys) + 11 tRNA(Gln) + 25 tRNA(Glu) + 25 tRNA(Gly) + 6 tRNA(His) + 29 tRNA(Ile) + 26 tRNA(Leu) + 26 tRNA(Lys) + 9 tRNA(Met) + 17 tRNA(Phe) + 9 tRNA(Pro) + 34 tRNA(Ser) + 14 tRNA(Thr) + 8 tRNA(Trp) + 14 tRNA(Tyr) + 20 tRNA(Val) + YCR107W_peptide  (cytoplasm)

18138. r_YDL004W_peptide_translation
   646 H2O + 323 ATP + 323 GTP + 20 Ala-tRNA(Ala) + 5 Arg-tRNA(Arg) + 8 Asn-tRNA(Asn) + 2 Asp-tRNA(Asp) + Cys-tRNA(Cys) + 8 Gln-tRNA(Gln) + 14 Glu-tRNA(Glu) + 9 Gly-tRNA(Gly) + 2 His-tRNA(His) + 7 Ile-tRNA(Ile) + 17 Leu-tRNA(Leu) + 10 Lys-tRNA(Lys) + 3 Met-tRNA(Met) + 7 Phe-tRNA(Phe) + 6 Pro-tRNA(Pro) + 20 Ser-tRNA(Ser) + 5 Thr-tRNA(Thr) + 2 Tyr-tRNA(Tyr) + 15 Val-tRNA(Val) -> 646 H+ + 646 phosphate + 323 ADP + 323 GDP + 20 tRNA(Ala) + 5 tRNA(Arg) + 8 tRNA(Asn) + 2 tRNA(Asp) + tRNA(Cys) + 8 tRNA(Gln) + 14 tRNA(Glu) + 9 tRNA(Gly) + 2 tRNA(His) + 7 tRNA(Ile) + 17 tRNA(Leu) + 10 tRNA(Lys) + 3 tRNA(Met) + 7 tRNA(Phe) + 6 tRNA(Pro) + 20 tRNA(Ser) + 5 tRNA(Thr) + 2 tRNA(Tyr) + 15 tRNA(Val) + YDL004W_peptide  (cytoplasm)

18139. r_YDL015C_peptide_translation
   1246 H2O + 623 ATP + 623 GTP + 13 Ala-tRNA(Ala) + 12 Arg-tRNA(Arg) + 15 Asn-tRNA(Asn) + 12 Asp-tRNA(Asp) + 3 Cys-tRNA(Cys) + 8 Gln-tRNA(Gln) + 10 Glu-tRNA(Glu) + 14 Gly-tRNA(Gly) + 9 His-tRNA(His) + 19 Ile-tRNA(Ile) + 36 Leu-tRNA(Leu) + 25 Lys-tRNA(Lys) + 5 Met-tRNA(Met) + 34 Phe-tRNA(Phe) + 12 Pro-tRNA(Pro) + 23 Ser-tRNA(Ser) + 14 Thr-tRNA(Thr) + 9 Trp-tRNA(Trp) + 19 Tyr-tRNA(Tyr) + 19 Val-tRNA(Val) -> 1246 H+ + 1246 phosphate + 623 ADP + 623 GDP + 13 tRNA(Ala) + 12 tRNA(Arg) + 15 tRNA(Asn) + 12 tRNA(Asp) + 3 tRNA(Cys) + 8 tRNA(Gln) + 10 tRNA(Glu) + 14 tRNA(Gly) + 9 tRNA(His) + 19 tRNA(Ile) + 36 tRNA(Leu) + 25 tRNA(Lys) + 5 tRNA(Met) + 34 tRNA(Phe) + 12 tRNA(Pro) + 23 tRNA(Ser) + 14 tRNA(Thr) + 9 tRNA(Trp) + 19 tRNA(Tyr) + 19 tRNA(Val) + YDL015C_peptide  (cytoplasm)

18140. r_YDL022W_peptide_translation
   1570 H2O + 785 ATP + 785 GTP + 32 Ala-tRNA(Ala) + 13 Arg-tRNA(Arg) + 19 Asn-tRNA(Asn) + 17 Asp-tRNA(Asp) + 10 Cys-tRNA(Cys) + 13 Gln-tRNA(Gln) + 33 Glu-tRNA(Glu) + 34 Gly-tRNA(Gly) + 12 His-tRNA(His) + 27 Ile-tRNA(Ile) + 32 Leu-tRNA(Leu) + 22 Lys-tRNA(Lys) + 7 Met-tRNA(Met) + 15 Phe-tRNA(Phe) + 14 Pro-tRNA(Pro) + 24 Ser-tRNA(Ser) + 17 Thr-tRNA(Thr) + 6 Trp-tRNA(Trp) + 10 Tyr-tRNA(Tyr) + 35 Val-tRNA(Val) -> 1570 H+ + 1570 phosphate + 785 ADP + 785 GDP + 32 tRNA(Ala) + 13 tRNA(Arg) + 19 tRNA(Asn) + 17 tRNA(Asp) + 10 tRNA(Cys) + 13 tRNA(Gln) + 33 tRNA(Glu) + 34 tRNA(Gly) + 12 tRNA(His) + 27 tRNA(Ile) + 32 tRNA(Leu) + 22 tRNA(Lys) + 7 tRNA(Met) + 15 tRNA(Phe) + 14 tRNA(Pro) + 24 tRNA(Ser) + 17 tRNA(Thr) + 6 tRNA(Trp) + 10 tRNA(Tyr) + 35 tRNA(Val) + YDL022W_peptide  (cytoplasm)

18141. r_YDL024C_peptide_translation
   1878 H2O + 939 ATP + 939 GTP + 31 Ala-tRNA(Ala) + 20 Arg-tRNA(Arg) + 35 Asn-tRNA(Asn) + 26 Asp-tRNA(Asp) + 10 Cys-tRNA(Cys) + 12 Gln-tRNA(Gln) + 28 Glu-tRNA(Glu) + 27 Gly-tRNA(Gly) + 8 His-tRNA(His) + 27 Ile-tRNA(Ile) + 42 Leu-tRNA(Leu) + 23 Lys-tRNA(Lys) + 7 Met-tRNA(Met) + 27 Phe-tRNA(Phe) + 17 Pro-tRNA(Pro) + 46 Ser-tRNA(Ser) + 28 Thr-tRNA(Thr) + 7 Trp-tRNA(Trp) + 29 Tyr-tRNA(Tyr) + 19 Val-tRNA(Val) -> 1878 H+ + 1878 phosphate + 939 ADP + 939 GDP + 31 tRNA(Ala) + 20 tRNA(Arg) + 35 tRNA(Asn) + 26 tRNA(Asp) + 10 tRNA(Cys) + 12 tRNA(Gln) + 28 tRNA(Glu) + 27 tRNA(Gly) + 8 tRNA(His) + 27 tRNA(Ile) + 42 tRNA(Leu) + 23 tRNA(Lys) + 7 tRNA(Met) + 27 tRNA(Phe) + 17 tRNA(Pro) + 46 tRNA(Ser) + 28 tRNA(Thr) + 7 tRNA(Trp) + 29 tRNA(Tyr) + 19 tRNA(Val) + YDL024C_peptide  (cytoplasm)

18142. r_YDL040C_peptide_translation
   3422 H2O + 1711 ATP + 1711 GTP + 61 Ala-tRNA(Ala) + 37 Arg-tRNA(Arg) + 47 Asn-tRNA(Asn) + 59 Asp-tRNA(Asp) + 8 Cys-tRNA(Cys) + 36 Gln-tRNA(Gln) + 60 Glu-tRNA(Glu) + 34 Gly-tRNA(Gly) + 12 His-tRNA(His) + 44 Ile-tRNA(Ile) + 99 Leu-tRNA(Leu) + 96 Lys-tRNA(Lys) + 17 Met-tRNA(Met) + 41 Phe-tRNA(Phe) + 29 Pro-tRNA(Pro) + 58 Ser-tRNA(Ser) + 29 Thr-tRNA(Thr) + 8 Trp-tRNA(Trp) + 47 Tyr-tRNA(Tyr) + 33 Val-tRNA(Val) -> 3422 H+ + 3422 phosphate + 1711 ADP + 1711 GDP + 61 tRNA(Ala) + 37 tRNA(Arg) + 47 tRNA(Asn) + 59 tRNA(Asp) + 8 tRNA(Cys) + 36 tRNA(Gln) + 60 tRNA(Glu) + 34 tRNA(Gly) + 12 tRNA(His) + 44 tRNA(Ile) + 99 tRNA(Leu) + 96 tRNA(Lys) + 17 tRNA(Met) + 41 tRNA(Phe) + 29 tRNA(Pro) + 58 tRNA(Ser) + 29 tRNA(Thr) + 8 tRNA(Trp) + 47 tRNA(Tyr) + 33 tRNA(Val) + YDL040C_peptide  (cytoplasm)

18143. r_YDL042C_peptide_translation
   2254 H2O + 1127 ATP + 1127 GTP + 29 Ala-tRNA(Ala) + 19 Arg-tRNA(Arg) + 35 Asn-tRNA(Asn) + 34 Asp-tRNA(Asp) + 11 Cys-tRNA(Cys) + 17 Gln-tRNA(Gln) + 26 Glu-tRNA(Glu) + 27 Gly-tRNA(Gly) + 17 His-tRNA(His) + 41 Ile-tRNA(Ile) + 53 Leu-tRNA(Leu) + 49 Lys-tRNA(Lys) + 14 Met-tRNA(Met) + 22 Phe-tRNA(Phe) + 35 Pro-tRNA(Pro) + 42 Ser-tRNA(Ser) + 30 Thr-tRNA(Thr) + 3 Trp-tRNA(Trp) + 22 Tyr-tRNA(Tyr) + 37 Val-tRNA(Val) -> 2254 H+ + 2254 phosphate + 1127 ADP + 1127 GDP + 29 tRNA(Ala) + 19 tRNA(Arg) + 35 tRNA(Asn) + 34 tRNA(Asp) + 11 tRNA(Cys) + 17 tRNA(Gln) + 26 tRNA(Glu) + 27 tRNA(Gly) + 17 tRNA(His) + 41 tRNA(Ile) + 53 tRNA(Leu) + 49 tRNA(Lys) + 14 tRNA(Met) + 22 tRNA(Phe) + 35 tRNA(Pro) + 42 tRNA(Ser) + 30 tRNA(Thr) + 3 tRNA(Trp) + 22 tRNA(Tyr) + 37 tRNA(Val) + YDL042C_peptide  (cytoplasm)

18144. r_YDL045C_peptide_translation
   1230 H2O + 615 ATP + 615 GTP + 15 Ala-tRNA(Ala) + 15 Arg-tRNA(Arg) + 17 Asn-tRNA(Asn) + 16 Asp-tRNA(Asp) + 5 Cys-tRNA(Cys) + 14 Gln-tRNA(Gln) + 23 Glu-tRNA(Glu) + 15 Gly-tRNA(Gly) + 7 His-tRNA(His) + 24 Ile-tRNA(Ile) + 30 Leu-tRNA(Leu) + 13 Lys-tRNA(Lys) + 6 Met-tRNA(Met) + 20 Phe-tRNA(Phe) + 15 Pro-tRNA(Pro) + 27 Ser-tRNA(Ser) + 14 Thr-tRNA(Thr) + 7 Trp-tRNA(Trp) + 15 Tyr-tRNA(Tyr) + 9 Val-tRNA(Val) -> 1230 H+ + 1230 phosphate + 615 ADP + 615 GDP + 15 tRNA(Ala) + 15 tRNA(Arg) + 17 tRNA(Asn) + 16 tRNA(Asp) + 5 tRNA(Cys) + 14 tRNA(Gln) + 23 tRNA(Glu) + 15 tRNA(Gly) + 7 tRNA(His) + 24 tRNA(Ile) + 30 tRNA(Leu) + 13 tRNA(Lys) + 6 tRNA(Met) + 20 tRNA(Phe) + 15 tRNA(Pro) + 27 tRNA(Ser) + 14 tRNA(Thr) + 7 tRNA(Trp) + 15 tRNA(Tyr) + 9 tRNA(Val) + YDL045C_peptide  (cytoplasm)

18145. r_YDL052C_peptide_translation
   1218 H2O + 609 ATP + 609 GTP + 18 Ala-tRNA(Ala) + 11 Arg-tRNA(Arg) + 14 Asn-tRNA(Asn) + 10 Asp-tRNA(Asp) + 5 Cys-tRNA(Cys) + 9 Gln-tRNA(Gln) + 13 Glu-tRNA(Glu) + 20 Gly-tRNA(Gly) + 7 His-tRNA(His) + 21 Ile-tRNA(Ile) + 30 Leu-tRNA(Leu) + 29 Lys-tRNA(Lys) + 11 Met-tRNA(Met) + 13 Phe-tRNA(Phe) + 15 Pro-tRNA(Pro) + 19 Ser-tRNA(Ser) + 18 Thr-tRNA(Thr) + 3 Trp-tRNA(Trp) + 11 Tyr-tRNA(Tyr) + 27 Val-tRNA(Val) -> 1218 H+ + 1218 phosphate + 609 ADP + 609 GDP + 18 tRNA(Ala) + 11 tRNA(Arg) + 14 tRNA(Asn) + 10 tRNA(Asp) + 5 tRNA(Cys) + 9 tRNA(Gln) + 13 tRNA(Glu) + 20 tRNA(Gly) + 7 tRNA(His) + 21 tRNA(Ile) + 30 tRNA(Leu) + 29 tRNA(Lys) + 11 tRNA(Met) + 13 tRNA(Phe) + 15 tRNA(Pro) + 19 tRNA(Ser) + 18 tRNA(Thr) + 3 tRNA(Trp) + 11 tRNA(Tyr) + 27 tRNA(Val) + YDL052C_peptide  (cytoplasm)

18146. r_YDL055C_peptide_translation
   1450 H2O + 725 ATP + 725 GTP + 18 Ala-tRNA(Ala) + 10 Arg-tRNA(Arg) + 19 Asn-tRNA(Asn) + 19 Asp-tRNA(Asp) + 3 Cys-tRNA(Cys) + 5 Gln-tRNA(Gln) + 25 Glu-tRNA(Glu) + 30 Gly-tRNA(Gly) + 6 His-tRNA(His) + 30 Ile-tRNA(Ile) + 34 Leu-tRNA(Leu) + 30 Lys-tRNA(Lys) + 7 Met-tRNA(Met) + 12 Phe-tRNA(Phe) + 22 Pro-tRNA(Pro) + 17 Ser-tRNA(Ser) + 23 Thr-tRNA(Thr) + 3 Trp-tRNA(Trp) + 10 Tyr-tRNA(Tyr) + 39 Val-tRNA(Val) -> 1450 H+ + 1450 phosphate + 725 ADP + 725 GDP + 18 tRNA(Ala) + 10 tRNA(Arg) + 19 tRNA(Asn) + 19 tRNA(Asp) + 3 tRNA(Cys) + 5 tRNA(Gln) + 25 tRNA(Glu) + 30 tRNA(Gly) + 6 tRNA(His) + 30 tRNA(Ile) + 34 tRNA(Leu) + 30 tRNA(Lys) + 7 tRNA(Met) + 12 tRNA(Phe) + 22 tRNA(Pro) + 17 tRNA(Ser) + 23 tRNA(Thr) + 3 tRNA(Trp) + 10 tRNA(Tyr) + 39 tRNA(Val) + YDL055C_peptide  (cytoplasm)

18147. r_YDL066W_peptide_translation
   1718 H2O + 859 ATP + 859 GTP + 30 Ala-tRNA(Ala) + 20 Arg-tRNA(Arg) + 13 Asn-tRNA(Asn) + 28 Asp-tRNA(Asp) + 3 Cys-tRNA(Cys) + 15 Gln-tRNA(Gln) + 27 Glu-tRNA(Glu) + 28 Gly-tRNA(Gly) + 8 His-tRNA(His) + 34 Ile-tRNA(Ile) + 37 Leu-tRNA(Leu) + 41 Lys-tRNA(Lys) + 12 Met-tRNA(Met) + 16 Phe-tRNA(Phe) + 16 Pro-tRNA(Pro) + 29 Ser-tRNA(Ser) + 29 Thr-tRNA(Thr) + 4 Trp-tRNA(Trp) + 17 Tyr-tRNA(Tyr) + 22 Val-tRNA(Val) -> 1718 H+ + 1718 phosphate + 859 ADP + 859 GDP + 30 tRNA(Ala) + 20 tRNA(Arg) + 13 tRNA(Asn) + 28 tRNA(Asp) + 3 tRNA(Cys) + 15 tRNA(Gln) + 27 tRNA(Glu) + 28 tRNA(Gly) + 8 tRNA(His) + 34 tRNA(Ile) + 37 tRNA(Leu) + 41 tRNA(Lys) + 12 tRNA(Met) + 16 tRNA(Phe) + 16 tRNA(Pro) + 29 tRNA(Ser) + 29 tRNA(Thr) + 4 tRNA(Trp) + 17 tRNA(Tyr) + 22 tRNA(Val) + YDL066W_peptide  (cytoplasm)

18148. r_YDL067C_peptide_translation
   242 H2O + 121 ATP + 121 GTP + 4 Ala-tRNA(Ala) + 4 Arg-tRNA(Arg) + 2 Asn-tRNA(Asn) + 2 Asp-tRNA(Asp) + Gln-tRNA(Gln) + 4 Glu-tRNA(Glu) + 5 Gly-tRNA(Gly) + His-tRNA(His) + 6 Ile-tRNA(Ile) + 3 Leu-tRNA(Leu) + 6 Lys-tRNA(Lys) + 5 Met-tRNA(Met) + 3 Phe-tRNA(Phe) + Pro-tRNA(Pro) + 2 Ser-tRNA(Ser) + 3 Thr-tRNA(Thr) + 3 Trp-tRNA(Trp) + 2 Tyr-tRNA(Tyr) + 3 Val-tRNA(Val) -> 242 H+ + 242 phosphate + 121 ADP + 121 GDP + 4 tRNA(Ala) + 4 tRNA(Arg) + 2 tRNA(Asn) + 2 tRNA(Asp) + tRNA(Gln) + 4 tRNA(Glu) + 5 tRNA(Gly) + tRNA(His) + 6 tRNA(Ile) + 3 tRNA(Leu) + 6 tRNA(Lys) + 5 tRNA(Met) + 3 tRNA(Phe) + tRNA(Pro) + 2 tRNA(Ser) + 3 tRNA(Thr) + 3 tRNA(Trp) + 2 tRNA(Tyr) + 3 tRNA(Val) + YDL067C_peptide  (cytoplasm)

18149. r_YDL078C_peptide_translation
   1378 H2O + 689 ATP + 689 GTP + 23 Ala-tRNA(Ala) + 11 Arg-tRNA(Arg) + 17 Asn-tRNA(Asn) + 15 Asp-tRNA(Asp) + Cys-tRNA(Cys) + 11 Gln-tRNA(Gln) + 20 Glu-tRNA(Glu) + 28 Gly-tRNA(Gly) + 6 His-tRNA(His) + 23 Ile-tRNA(Ile) + 38 Leu-tRNA(Leu) + 31 Lys-tRNA(Lys) + 8 Met-tRNA(Met) + 13 Phe-tRNA(Phe) + 15 Pro-tRNA(Pro) + 28 Ser-tRNA(Ser) + 16 Thr-tRNA(Thr) + 7 Tyr-tRNA(Tyr) + 33 Val-tRNA(Val) -> 1378 H+ + 1378 phosphate + 689 ADP + 689 GDP + 23 tRNA(Ala) + 11 tRNA(Arg) + 17 tRNA(Asn) + 15 tRNA(Asp) + tRNA(Cys) + 11 tRNA(Gln) + 20 tRNA(Glu) + 28 tRNA(Gly) + 6 tRNA(His) + 23 tRNA(Ile) + 38 tRNA(Leu) + 31 tRNA(Lys) + 8 tRNA(Met) + 13 tRNA(Phe) + 15 tRNA(Pro) + 28 tRNA(Ser) + 16 tRNA(Thr) + 7 tRNA(Tyr) + 33 tRNA(Val) + YDL078C_peptide  (cytoplasm)

18150. r_YDL080C_peptide_translation
   2442 H2O + 1221 ATP + 1221 GTP + 36 Ala-tRNA(Ala) + 22 Arg-tRNA(Arg) + 36 Asn-tRNA(Asn) + 27 Asp-tRNA(Asp) + 11 Cys-tRNA(Cys) + 29 Gln-tRNA(Gln) + 34 Glu-tRNA(Glu) + 38 Gly-tRNA(Gly) + 13 His-tRNA(His) + 43 Ile-tRNA(Ile) + 59 Leu-tRNA(Leu) + 31 Lys-tRNA(Lys) + 16 Met-tRNA(Met) + 29 Phe-tRNA(Phe) + 33 Pro-tRNA(Pro) + 42 Ser-tRNA(Ser) + 37 Thr-tRNA(Thr) + 9 Trp-tRNA(Trp) + 23 Tyr-tRNA(Tyr) + 42 Val-tRNA(Val) -> 2442 H+ + 2442 phosphate + 1221 ADP + 1221 GDP + 36 tRNA(Ala) + 22 tRNA(Arg) + 36 tRNA(Asn) + 27 tRNA(Asp) + 11 tRNA(Cys) + 29 tRNA(Gln) + 34 tRNA(Glu) + 38 tRNA(Gly) + 13 tRNA(His) + 43 tRNA(Ile) + 59 tRNA(Leu) + 31 tRNA(Lys) + 16 tRNA(Met) + 29 tRNA(Phe) + 33 tRNA(Pro) + 42 tRNA(Ser) + 37 tRNA(Thr) + 9 tRNA(Trp) + 23 tRNA(Tyr) + 42 tRNA(Val) + YDL080C_peptide  (cytoplasm)

18151. r_YDL085W_peptide_translation
   2186 H2O + 1093 ATP + 1093 GTP + 35 Ala-tRNA(Ala) + 23 Arg-tRNA(Arg) + 22 Asn-tRNA(Asn) + 26 Asp-tRNA(Asp) + 2 Cys-tRNA(Cys) + 20 Gln-tRNA(Gln) + 35 Glu-tRNA(Glu) + 31 Gly-tRNA(Gly) + 7 His-tRNA(His) + 32 Ile-tRNA(Ile) + 58 Leu-tRNA(Leu) + 43 Lys-tRNA(Lys) + 18 Met-tRNA(Met) + 27 Phe-tRNA(Phe) + 24 Pro-tRNA(Pro) + 38 Ser-tRNA(Ser) + 38 Thr-tRNA(Thr) + 7 Trp-tRNA(Trp) + 22 Tyr-tRNA(Tyr) + 38 Val-tRNA(Val) -> 2186 H+ + 2186 phosphate + 1093 ADP + 1093 GDP + 35 tRNA(Ala) + 23 tRNA(Arg) + 22 tRNA(Asn) + 26 tRNA(Asp) + 2 tRNA(Cys) + 20 tRNA(Gln) + 35 tRNA(Glu) + 31 tRNA(Gly) + 7 tRNA(His) + 32 tRNA(Ile) + 58 tRNA(Leu) + 43 tRNA(Lys) + 18 tRNA(Met) + 27 tRNA(Phe) + 24 tRNA(Pro) + 38 tRNA(Ser) + 38 tRNA(Thr) + 7 tRNA(Trp) + 22 tRNA(Tyr) + 38 tRNA(Val) + YDL085W_peptide  (cytoplasm)

18152. r_YDL090C_peptide_translation
   1730 H2O + 865 ATP + 865 GTP + 29 Ala-tRNA(Ala) + 21 Arg-tRNA(Arg) + 19 Asn-tRNA(Asn) + 26 Asp-tRNA(Asp) + 15 Cys-tRNA(Cys) + 14 Gln-tRNA(Gln) + 26 Glu-tRNA(Glu) + 32 Gly-tRNA(Gly) + 10 His-tRNA(His) + 27 Ile-tRNA(Ile) + 45 Leu-tRNA(Leu) + 25 Lys-tRNA(Lys) + 9 Met-tRNA(Met) + 14 Phe-tRNA(Phe) + 19 Pro-tRNA(Pro) + 34 Ser-tRNA(Ser) + 20 Thr-tRNA(Thr) + 7 Trp-tRNA(Trp) + 19 Tyr-tRNA(Tyr) + 21 Val-tRNA(Val) -> 1730 H+ + 1730 phosphate + 865 ADP + 865 GDP + 29 tRNA(Ala) + 21 tRNA(Arg) + 19 tRNA(Asn) + 26 tRNA(Asp) + 15 tRNA(Cys) + 14 tRNA(Gln) + 26 tRNA(Glu) + 32 tRNA(Gly) + 10 tRNA(His) + 27 tRNA(Ile) + 45 tRNA(Leu) + 25 tRNA(Lys) + 9 tRNA(Met) + 14 tRNA(Phe) + 19 tRNA(Pro) + 34 tRNA(Ser) + 20 tRNA(Thr) + 7 tRNA(Trp) + 19 tRNA(Tyr) + 21 tRNA(Val) + YDL090C_peptide  (cytoplasm)

18153. r_YDL093W_peptide_translation
   2978 H2O + 1489 ATP + 1489 GTP + 50 Ala-tRNA(Ala) + 23 Arg-tRNA(Arg) + 43 Asn-tRNA(Asn) + 21 Asp-tRNA(Asp) + 15 Cys-tRNA(Cys) + 17 Gln-tRNA(Gln) + 37 Glu-tRNA(Glu) + 43 Gly-tRNA(Gly) + 24 His-tRNA(His) + 53 Ile-tRNA(Ile) + 74 Leu-tRNA(Leu) + 38 Lys-tRNA(Lys) + 13 Met-tRNA(Met) + 57 Phe-tRNA(Phe) + 29 Pro-tRNA(Pro) + 58 Ser-tRNA(Ser) + 35 Thr-tRNA(Thr) + 18 Trp-tRNA(Trp) + 40 Tyr-tRNA(Tyr) + 56 Val-tRNA(Val) -> 2978 H+ + 2978 phosphate + 1489 ADP + 1489 GDP + 50 tRNA(Ala) + 23 tRNA(Arg) + 43 tRNA(Asn) + 21 tRNA(Asp) + 15 tRNA(Cys) + 17 tRNA(Gln) + 37 tRNA(Glu) + 43 tRNA(Gly) + 24 tRNA(His) + 53 tRNA(Ile) + 74 tRNA(Leu) + 38 tRNA(Lys) + 13 tRNA(Met) + 57 tRNA(Phe) + 29 tRNA(Pro) + 58 tRNA(Ser) + 35 tRNA(Thr) + 18 tRNA(Trp) + 40 tRNA(Tyr) + 56 tRNA(Val) + YDL093W_peptide  (cytoplasm)

18154. r_YDL095W_peptide_translation
   3274 H2O + 1637 ATP + 1637 GTP + 56 Ala-tRNA(Ala) + 27 Arg-tRNA(Arg) + 30 Asn-tRNA(Asn) + 36 Asp-tRNA(Asp) + 9 Cys-tRNA(Cys) + 25 Gln-tRNA(Gln) + 45 Glu-tRNA(Glu) + 51 Gly-tRNA(Gly) + 25 His-tRNA(His) + 43 Ile-tRNA(Ile) + 84 Leu-tRNA(Leu) + 44 Lys-tRNA(Lys) + 23 Met-tRNA(Met) + 52 Phe-tRNA(Phe) + 36 Pro-tRNA(Pro) + 68 Ser-tRNA(Ser) + 43 Thr-tRNA(Thr) + 20 Trp-tRNA(Trp) + 40 Tyr-tRNA(Tyr) + 61 Val-tRNA(Val) -> 3274 H+ + 3274 phosphate + 1637 ADP + 1637 GDP + 56 tRNA(Ala) + 27 tRNA(Arg) + 30 tRNA(Asn) + 36 tRNA(Asp) + 9 tRNA(Cys) + 25 tRNA(Gln) + 45 tRNA(Glu) + 51 tRNA(Gly) + 25 tRNA(His) + 43 tRNA(Ile) + 84 tRNA(Leu) + 44 tRNA(Lys) + 23 tRNA(Met) + 52 tRNA(Phe) + 36 tRNA(Pro) + 68 tRNA(Ser) + 43 tRNA(Thr) + 20 tRNA(Trp) + 40 tRNA(Tyr) + 61 tRNA(Val) + YDL095W_peptide  (cytoplasm)

18155. r_YDL100C_peptide_translation
   1422 H2O + 711 ATP + 711 GTP + 18 Ala-tRNA(Ala) + 9 Arg-tRNA(Arg) + 23 Asn-tRNA(Asn) + 25 Asp-tRNA(Asp) + 7 Cys-tRNA(Cys) + 17 Gln-tRNA(Gln) + 25 Glu-tRNA(Glu) + 27 Gly-tRNA(Gly) + 7 His-tRNA(His) + 22 Ile-tRNA(Ile) + 39 Leu-tRNA(Leu) + 24 Lys-tRNA(Lys) + 14 Met-tRNA(Met) + 17 Phe-tRNA(Phe) + 11 Pro-tRNA(Pro) + 23 Ser-tRNA(Ser) + 23 Thr-tRNA(Thr) + 2 Trp-tRNA(Trp) + 6 Tyr-tRNA(Tyr) + 16 Val-tRNA(Val) -> 1422 H+ + 1422 phosphate + 711 ADP + 711 GDP + 18 tRNA(Ala) + 9 tRNA(Arg) + 23 tRNA(Asn) + 25 tRNA(Asp) + 7 tRNA(Cys) + 17 tRNA(Gln) + 25 tRNA(Glu) + 27 tRNA(Gly) + 7 tRNA(His) + 22 tRNA(Ile) + 39 tRNA(Leu) + 24 tRNA(Lys) + 14 tRNA(Met) + 17 tRNA(Phe) + 11 tRNA(Pro) + 23 tRNA(Ser) + 23 tRNA(Thr) + 2 tRNA(Trp) + 6 tRNA(Tyr) + 16 tRNA(Val) + YDL100C_peptide  (cytoplasm)

18156. r_YDL103C_peptide_translation
   1914 H2O + 957 ATP + 957 GTP + 28 Ala-tRNA(Ala) + 16 Arg-tRNA(Arg) + 25 Asn-tRNA(Asn) + 28 Asp-tRNA(Asp) + 7 Cys-tRNA(Cys) + 18 Gln-tRNA(Gln) + 36 Glu-tRNA(Glu) + 36 Gly-tRNA(Gly) + 8 His-tRNA(His) + 28 Ile-tRNA(Ile) + 49 Leu-tRNA(Leu) + 48 Lys-tRNA(Lys) + 8 Met-tRNA(Met) + 21 Phe-tRNA(Phe) + 21 Pro-tRNA(Pro) + 35 Ser-tRNA(Ser) + 19 Thr-tRNA(Thr) + 5 Trp-tRNA(Trp) + 17 Tyr-tRNA(Tyr) + 25 Val-tRNA(Val) -> 1914 H+ + 1914 phosphate + 957 ADP + 957 GDP + 28 tRNA(Ala) + 16 tRNA(Arg) + 25 tRNA(Asn) + 28 tRNA(Asp) + 7 tRNA(Cys) + 18 tRNA(Gln) + 36 tRNA(Glu) + 36 tRNA(Gly) + 8 tRNA(His) + 28 tRNA(Ile) + 49 tRNA(Leu) + 48 tRNA(Lys) + 8 tRNA(Met) + 21 tRNA(Phe) + 21 tRNA(Pro) + 35 tRNA(Ser) + 19 tRNA(Thr) + 5 tRNA(Trp) + 17 tRNA(Tyr) + 25 tRNA(Val) + YDL103C_peptide  (cytoplasm)

18157. r_YDL120W_peptide_translation
   702 H2O + 351 ATP + 351 GTP + 11 Ala-tRNA(Ala) + 9 Arg-tRNA(Arg) + 9 Asn-tRNA(Asn) + 9 Asp-tRNA(Asp) + 2 Cys-tRNA(Cys) + 6 Gln-tRNA(Gln) + 15 Glu-tRNA(Glu) + 9 Gly-tRNA(Gly) + 5 His-tRNA(His) + 8 Ile-tRNA(Ile) + 19 Leu-tRNA(Leu) + 10 Lys-tRNA(Lys) + 5 Met-tRNA(Met) + 5 Phe-tRNA(Phe) + 10 Pro-tRNA(Pro) + 14 Ser-tRNA(Ser) + 9 Thr-tRNA(Thr) + 2 Trp-tRNA(Trp) + 4 Tyr-tRNA(Tyr) + 14 Val-tRNA(Val) -> 702 H+ + 702 phosphate + 351 ADP + 351 GDP + 11 tRNA(Ala) + 9 tRNA(Arg) + 9 tRNA(Asn) + 9 tRNA(Asp) + 2 tRNA(Cys) + 6 tRNA(Gln) + 15 tRNA(Glu) + 9 tRNA(Gly) + 5 tRNA(His) + 8 tRNA(Ile) + 19 tRNA(Leu) + 10 tRNA(Lys) + 5 tRNA(Met) + 5 tRNA(Phe) + 10 tRNA(Pro) + 14 tRNA(Ser) + 9 tRNA(Thr) + 2 tRNA(Trp) + 4 tRNA(Tyr) + 14 tRNA(Val) + YDL120W_peptide  (cytoplasm)

18158. r_YDL131W_peptide_translation
   1766 H2O + 883 ATP + 883 GTP + 35 Ala-tRNA(Ala) + 20 Arg-tRNA(Arg) + 27 Asn-tRNA(Asn) + 37 Asp-tRNA(Asp) + 8 Cys-tRNA(Cys) + 8 Gln-tRNA(Gln) + 24 Glu-tRNA(Glu) + 27 Gly-tRNA(Gly) + 12 His-tRNA(His) + 38 Ile-tRNA(Ile) + 32 Leu-tRNA(Leu) + 33 Lys-tRNA(Lys) + 7 Met-tRNA(Met) + 17 Phe-tRNA(Phe) + 15 Pro-tRNA(Pro) + 27 Ser-tRNA(Ser) + 26 Thr-tRNA(Thr) + Trp-tRNA(Trp) + 12 Tyr-tRNA(Tyr) + 35 Val-tRNA(Val) -> 1766 H+ + 1766 phosphate + 883 ADP + 883 GDP + 35 tRNA(Ala) + 20 tRNA(Arg) + 27 tRNA(Asn) + 37 tRNA(Asp) + 8 tRNA(Cys) + 8 tRNA(Gln) + 24 tRNA(Glu) + 27 tRNA(Gly) + 12 tRNA(His) + 38 tRNA(Ile) + 32 tRNA(Leu) + 33 tRNA(Lys) + 7 tRNA(Met) + 17 tRNA(Phe) + 15 tRNA(Pro) + 27 tRNA(Ser) + 26 tRNA(Thr) + tRNA(Trp) + 12 tRNA(Tyr) + 35 tRNA(Val) + YDL131W_peptide  (cytoplasm)

18159. r_YDL141W_peptide_translation
   2766 H2O + 1383 ATP + 1383 GTP + 42 Ala-tRNA(Ala) + 22 Arg-tRNA(Arg) + 49 Asn-tRNA(Asn) + 28 Asp-tRNA(Asp) + 9 Cys-tRNA(Cys) + 26 Gln-tRNA(Gln) + 34 Glu-tRNA(Glu) + 51 Gly-tRNA(Gly) + 15 His-tRNA(His) + 32 Ile-tRNA(Ile) + 71 Leu-tRNA(Leu) + 36 Lys-tRNA(Lys) + 15 Met-tRNA(Met) + 34 Phe-tRNA(Phe) + 40 Pro-tRNA(Pro) + 51 Ser-tRNA(Ser) + 46 Thr-tRNA(Thr) + 5 Trp-tRNA(Trp) + 32 Tyr-tRNA(Tyr) + 53 Val-tRNA(Val) -> 2766 H+ + 2766 phosphate + 1383 ADP + 1383 GDP + 42 tRNA(Ala) + 22 tRNA(Arg) + 49 tRNA(Asn) + 28 tRNA(Asp) + 9 tRNA(Cys) + 26 tRNA(Gln) + 34 tRNA(Glu) + 51 tRNA(Gly) + 15 tRNA(His) + 32 tRNA(Ile) + 71 tRNA(Leu) + 36 tRNA(Lys) + 15 tRNA(Met) + 34 tRNA(Phe) + 40 tRNA(Pro) + 51 tRNA(Ser) + 46 tRNA(Thr) + 5 tRNA(Trp) + 32 tRNA(Tyr) + 53 tRNA(Val) + YDL141W_peptide  (cytoplasm)

18160. r_YDL142C_peptide_translation
   1138 H2O + 569 ATP + 569 GTP + 18 Ala-tRNA(Ala) + 16 Arg-tRNA(Arg) + 11 Asn-tRNA(Asn) + 10 Asp-tRNA(Asp) + 3 Cys-tRNA(Cys) + 7 Gln-tRNA(Gln) + 9 Glu-tRNA(Glu) + 15 Gly-tRNA(Gly) + 2 His-tRNA(His) + 24 Ile-tRNA(Ile) + 38 Leu-tRNA(Leu) + 18 Lys-tRNA(Lys) + 7 Met-tRNA(Met) + 15 Phe-tRNA(Phe) + 16 Pro-tRNA(Pro) + 21 Ser-tRNA(Ser) + 22 Thr-tRNA(Thr) + 3 Trp-tRNA(Trp) + 15 Tyr-tRNA(Tyr) + 14 Val-tRNA(Val) -> 1138 H+ + 1138 phosphate + 569 ADP + 569 GDP + 18 tRNA(Ala) + 16 tRNA(Arg) + 11 tRNA(Asn) + 10 tRNA(Asp) + 3 tRNA(Cys) + 7 tRNA(Gln) + 9 tRNA(Glu) + 15 tRNA(Gly) + 2 tRNA(His) + 24 tRNA(Ile) + 38 tRNA(Leu) + 18 tRNA(Lys) + 7 tRNA(Met) + 15 tRNA(Phe) + 16 tRNA(Pro) + 21 tRNA(Ser) + 22 tRNA(Thr) + 3 tRNA(Trp) + 15 tRNA(Tyr) + 14 tRNA(Val) + YDL142C_peptide  (cytoplasm)

18161. r_YDL166C_peptide_translation
   794 H2O + 397 ATP + 397 GTP + 6 Ala-tRNA(Ala) + 10 Arg-tRNA(Arg) + 11 Asn-tRNA(Asn) + 23 Asp-tRNA(Asp) + 4 Cys-tRNA(Cys) + 5 Gln-tRNA(Gln) + 20 Glu-tRNA(Glu) + 11 Gly-tRNA(Gly) + 6 His-tRNA(His) + 10 Ile-tRNA(Ile) + 15 Leu-tRNA(Leu) + 12 Lys-tRNA(Lys) + 6 Met-tRNA(Met) + 4 Phe-tRNA(Phe) + 7 Pro-tRNA(Pro) + 14 Ser-tRNA(Ser) + 5 Thr-tRNA(Thr) + 3 Trp-tRNA(Trp) + 9 Tyr-tRNA(Tyr) + 17 Val-tRNA(Val) -> 794 H+ + 794 phosphate + 397 ADP + 397 GDP + 6 tRNA(Ala) + 10 tRNA(Arg) + 11 tRNA(Asn) + 23 tRNA(Asp) + 4 tRNA(Cys) + 5 tRNA(Gln) + 20 tRNA(Glu) + 11 tRNA(Gly) + 6 tRNA(His) + 10 tRNA(Ile) + 15 tRNA(Leu) + 12 tRNA(Lys) + 6 tRNA(Met) + 4 tRNA(Phe) + 7 tRNA(Pro) + 14 tRNA(Ser) + 5 tRNA(Thr) + 3 tRNA(Trp) + 9 tRNA(Tyr) + 17 tRNA(Val) + YDL166C_peptide  (cytoplasm)

18162. r_YDL168W_peptide_translation
   1550 H2O + 775 ATP + 775 GTP + 38 Ala-tRNA(Ala) + 11 Arg-tRNA(Arg) + 9 Asn-tRNA(Asn) + 25 Asp-tRNA(Asp) + 15 Cys-tRNA(Cys) + 10 Gln-tRNA(Gln) + 22 Glu-tRNA(Glu) + 43 Gly-tRNA(Gly) + 9 His-tRNA(His) + 27 Ile-tRNA(Ile) + 22 Leu-tRNA(Leu) + 33 Lys-tRNA(Lys) + 7 Met-tRNA(Met) + 16 Phe-tRNA(Phe) + 12 Pro-tRNA(Pro) + 17 Ser-tRNA(Ser) + 29 Thr-tRNA(Thr) + 2 Trp-tRNA(Trp) + 8 Tyr-tRNA(Tyr) + 32 Val-tRNA(Val) -> 1550 H+ + 1550 phosphate + 775 ADP + 775 GDP + 38 tRNA(Ala) + 11 tRNA(Arg) + 9 tRNA(Asn) + 25 tRNA(Asp) + 15 tRNA(Cys) + 10 tRNA(Gln) + 22 tRNA(Glu) + 43 tRNA(Gly) + 9 tRNA(His) + 27 tRNA(Ile) + 22 tRNA(Leu) + 33 tRNA(Lys) + 7 tRNA(Met) + 16 tRNA(Phe) + 12 tRNA(Pro) + 17 tRNA(Ser) + 29 tRNA(Thr) + 2 tRNA(Trp) + 8 tRNA(Tyr) + 32 tRNA(Val) + YDL168W_peptide  (cytoplasm)

18163. r_YDL171C_peptide_translation
   8586 H2O + 4293 ATP + 4293 GTP + 152 Ala-tRNA(Ala) + 102 Arg-tRNA(Arg) + 112 Asn-tRNA(Asn) + 139 Asp-tRNA(Asp) + 38 Cys-tRNA(Cys) + 64 Gln-tRNA(Gln) + 138 Glu-tRNA(Glu) + 164 Gly-tRNA(Gly) + 48 His-tRNA(His) + 144 Ile-tRNA(Ile) + 207 Leu-tRNA(Leu) + 152 Lys-tRNA(Lys) + 45 Met-tRNA(Met) + 73 Phe-tRNA(Phe) + 89 Pro-tRNA(Pro) + 137 Ser-tRNA(Ser) + 114 Thr-tRNA(Thr) + 25 Trp-tRNA(Trp) + 64 Tyr-tRNA(Tyr) + 139 Val-tRNA(Val) -> 8586 H+ + 8586 phosphate + 4293 ADP + 4293 GDP + 152 tRNA(Ala) + 102 tRNA(Arg) + 112 tRNA(Asn) + 139 tRNA(Asp) + 38 tRNA(Cys) + 64 tRNA(Gln) + 138 tRNA(Glu) + 164 tRNA(Gly) + 48 tRNA(His) + 144 tRNA(Ile) + 207 tRNA(Leu) + 152 tRNA(Lys) + 45 tRNA(Met) + 73 tRNA(Phe) + 89 tRNA(Pro) + 137 tRNA(Ser) + 114 tRNA(Thr) + 25 tRNA(Trp) + 64 tRNA(Tyr) + 139 tRNA(Val) + YDL171C_peptide  (cytoplasm)

18164. r_YDL174C_peptide_translation
   2354 H2O + 1177 ATP + 1177 GTP + 39 Ala-tRNA(Ala) + 24 Arg-tRNA(Arg) + 30 Asn-tRNA(Asn) + 45 Asp-tRNA(Asp) + 12 Cys-tRNA(Cys) + 12 Gln-tRNA(Gln) + 34 Glu-tRNA(Glu) + 36 Gly-tRNA(Gly) + 16 His-tRNA(His) + 35 Ile-tRNA(Ile) + 50 Leu-tRNA(Leu) + 50 Lys-tRNA(Lys) + 16 Met-tRNA(Met) + 19 Phe-tRNA(Phe) + 28 Pro-tRNA(Pro) + 41 Ser-tRNA(Ser) + 38 Thr-tRNA(Thr) + 7 Trp-tRNA(Trp) + 15 Tyr-tRNA(Tyr) + 41 Val-tRNA(Val) -> 2354 H+ + 2354 phosphate + 1177 ADP + 1177 GDP + 39 tRNA(Ala) + 24 tRNA(Arg) + 30 tRNA(Asn) + 45 tRNA(Asp) + 12 tRNA(Cys) + 12 tRNA(Gln) + 34 tRNA(Glu) + 36 tRNA(Gly) + 16 tRNA(His) + 35 tRNA(Ile) + 50 tRNA(Leu) + 50 tRNA(Lys) + 16 tRNA(Met) + 19 tRNA(Phe) + 28 tRNA(Pro) + 41 tRNA(Ser) + 38 tRNA(Thr) + 7 tRNA(Trp) + 15 tRNA(Tyr) + 41 tRNA(Val) + YDL174C_peptide  (cytoplasm)

18165. r_YDL178W_peptide_translation
   2126 H2O + 1063 ATP + 1063 GTP + 26 Ala-tRNA(Ala) + 20 Arg-tRNA(Arg) + 32 Asn-tRNA(Asn) + 29 Asp-tRNA(Asp) + 3 Cys-tRNA(Cys) + 15 Gln-tRNA(Gln) + 39 Glu-tRNA(Glu) + 42 Gly-tRNA(Gly) + 11 His-tRNA(His) + 27 Ile-tRNA(Ile) + 55 Leu-tRNA(Leu) + 39 Lys-tRNA(Lys) + 14 Met-tRNA(Met) + 20 Phe-tRNA(Phe) + 20 Pro-tRNA(Pro) + 46 Ser-tRNA(Ser) + 17 Thr-tRNA(Thr) + 3 Trp-tRNA(Trp) + 27 Tyr-tRNA(Tyr) + 46 Val-tRNA(Val) -> 2126 H+ + 2126 phosphate + 1063 ADP + 1063 GDP + 26 tRNA(Ala) + 20 tRNA(Arg) + 32 tRNA(Asn) + 29 tRNA(Asp) + 3 tRNA(Cys) + 15 tRNA(Gln) + 39 tRNA(Glu) + 42 tRNA(Gly) + 11 tRNA(His) + 27 tRNA(Ile) + 55 tRNA(Leu) + 39 tRNA(Lys) + 14 tRNA(Met) + 20 tRNA(Phe) + 20 tRNA(Pro) + 46 tRNA(Ser) + 17 tRNA(Thr) + 3 tRNA(Trp) + 27 tRNA(Tyr) + 46 tRNA(Val) + YDL178W_peptide  (cytoplasm)

18166. r_YDL182W_peptide_translation
   1718 H2O + 859 ATP + 859 GTP + 42 Ala-tRNA(Ala) + 19 Arg-tRNA(Arg) + 25 Asn-tRNA(Asn) + 34 Asp-tRNA(Asp) + 8 Cys-tRNA(Cys) + 8 Gln-tRNA(Gln) + 22 Glu-tRNA(Glu) + 25 Gly-tRNA(Gly) + 11 His-tRNA(His) + 37 Ile-tRNA(Ile) + 31 Leu-tRNA(Leu) + 36 Lys-tRNA(Lys) + 7 Met-tRNA(Met) + 16 Phe-tRNA(Phe) + 15 Pro-tRNA(Pro) + 24 Ser-tRNA(Ser) + 22 Thr-tRNA(Thr) + Trp-tRNA(Trp) + 12 Tyr-tRNA(Tyr) + 34 Val-tRNA(Val) -> 1718 H+ + 1718 phosphate + 859 ADP + 859 GDP + 42 tRNA(Ala) + 19 tRNA(Arg) + 25 tRNA(Asn) + 34 tRNA(Asp) + 8 tRNA(Cys) + 8 tRNA(Gln) + 22 tRNA(Glu) + 25 tRNA(Gly) + 11 tRNA(His) + 37 tRNA(Ile) + 31 tRNA(Leu) + 36 tRNA(Lys) + 7 tRNA(Met) + 16 tRNA(Phe) + 15 tRNA(Pro) + 24 tRNA(Ser) + 22 tRNA(Thr) + tRNA(Trp) + 12 tRNA(Tyr) + 34 tRNA(Val) + YDL182W_peptide  (cytoplasm)

18167. r_YDL185W_peptide_translation
   4290 H2O + 2145 ATP + 2145 GTP + 80 Ala-tRNA(Ala) + 55 Arg-tRNA(Arg) + 38 Asn-tRNA(Asn) + 61 Asp-tRNA(Asp) + 12 Cys-tRNA(Cys) + 27 Gln-tRNA(Gln) + 81 Glu-tRNA(Glu) + 83 Gly-tRNA(Gly) + 20 His-tRNA(His) + 63 Ile-tRNA(Ile) + 87 Leu-tRNA(Leu) + 71 Lys-tRNA(Lys) + 24 Met-tRNA(Met) + 41 Phe-tRNA(Phe) + 45 Pro-tRNA(Pro) + 87 Ser-tRNA(Ser) + 64 Thr-tRNA(Thr) + 10 Trp-tRNA(Trp) + 43 Tyr-tRNA(Tyr) + 80 Val-tRNA(Val) -> 4290 H+ + 4290 phosphate + 2145 ADP + 2145 GDP + 80 tRNA(Ala) + 55 tRNA(Arg) + 38 tRNA(Asn) + 61 tRNA(Asp) + 12 tRNA(Cys) + 27 tRNA(Gln) + 81 tRNA(Glu) + 83 tRNA(Gly) + 20 tRNA(His) + 63 tRNA(Ile) + 87 tRNA(Leu) + 71 tRNA(Lys) + 24 tRNA(Met) + 41 tRNA(Phe) + 45 tRNA(Pro) + 87 tRNA(Ser) + 64 tRNA(Thr) + 10 tRNA(Trp) + 43 tRNA(Tyr) + 80 tRNA(Val) + YDL185W_peptide  (cytoplasm)

18168. r_YDL198C_peptide_translation
   1206 H2O + 603 ATP + 603 GTP + 23 Ala-tRNA(Ala) + 16 Arg-tRNA(Arg) + 16 Asn-tRNA(Asn) + 11 Asp-tRNA(Asp) + Cys-tRNA(Cys) + 9 Gln-tRNA(Gln) + 11 Glu-tRNA(Glu) + 28 Gly-tRNA(Gly) + 5 His-tRNA(His) + 19 Ile-tRNA(Ile) + 35 Leu-tRNA(Leu) + 25 Lys-tRNA(Lys) + 5 Met-tRNA(Met) + 22 Phe-tRNA(Phe) + 13 Pro-tRNA(Pro) + 23 Ser-tRNA(Ser) + 15 Thr-tRNA(Thr) + 3 Trp-tRNA(Trp) + 8 Tyr-tRNA(Tyr) + 13 Val-tRNA(Val) -> 1206 H+ + 1206 phosphate + 603 ADP + 603 GDP + 23 tRNA(Ala) + 16 tRNA(Arg) + 16 tRNA(Asn) + 11 tRNA(Asp) + tRNA(Cys) + 9 tRNA(Gln) + 11 tRNA(Glu) + 28 tRNA(Gly) + 5 tRNA(His) + 19 tRNA(Ile) + 35 tRNA(Leu) + 25 tRNA(Lys) + 5 tRNA(Met) + 22 tRNA(Phe) + 13 tRNA(Pro) + 23 tRNA(Ser) + 15 tRNA(Thr) + 3 tRNA(Trp) + 8 tRNA(Tyr) + 13 tRNA(Val) + YDL198C_peptide  (cytoplasm)

18169. r_YDL205C_peptide_translation
   1314 H2O + 657 ATP + 657 GTP + 16 Ala-tRNA(Ala) + 15 Arg-tRNA(Arg) + 7 Asn-tRNA(Asn) + 25 Asp-tRNA(Asp) + 8 Cys-tRNA(Cys) + 10 Gln-tRNA(Gln) + 25 Glu-tRNA(Glu) + 25 Gly-tRNA(Gly) + 8 His-tRNA(His) + 25 Ile-tRNA(Ile) + 39 Leu-tRNA(Leu) + 30 Lys-tRNA(Lys) + 13 Met-tRNA(Met) + 7 Phe-tRNA(Phe) + 13 Pro-tRNA(Pro) + 18 Ser-tRNA(Ser) + 16 Thr-tRNA(Thr) + Trp-tRNA(Trp) + 10 Tyr-tRNA(Tyr) + 17 Val-tRNA(Val) -> 1314 H+ + 1314 phosphate + 657 ADP + 657 GDP + 16 tRNA(Ala) + 15 tRNA(Arg) + 7 tRNA(Asn) + 25 tRNA(Asp) + 8 tRNA(Cys) + 10 tRNA(Gln) + 25 tRNA(Glu) + 25 tRNA(Gly) + 8 tRNA(His) + 25 tRNA(Ile) + 39 tRNA(Leu) + 30 tRNA(Lys) + 13 tRNA(Met) + 7 tRNA(Phe) + 13 tRNA(Pro) + 18 tRNA(Ser) + 16 tRNA(Thr) + tRNA(Trp) + 10 tRNA(Tyr) + 17 tRNA(Val) + YDL205C_peptide  (cytoplasm)

18170. r_YDL210W_peptide_translation
   2290 H2O + 1145 ATP + 1145 GTP + 58 Ala-tRNA(Ala) + 12 Arg-tRNA(Arg) + 19 Asn-tRNA(Asn) + 25 Asp-tRNA(Asp) + 14 Cys-tRNA(Cys) + 18 Gln-tRNA(Gln) + 16 Glu-tRNA(Glu) + 54 Gly-tRNA(Gly) + 5 His-tRNA(His) + 59 Ile-tRNA(Ile) + 53 Leu-tRNA(Leu) + 27 Lys-tRNA(Lys) + 15 Met-tRNA(Met) + 32 Phe-tRNA(Phe) + 18 Pro-tRNA(Pro) + 48 Ser-tRNA(Ser) + 26 Thr-tRNA(Thr) + 14 Trp-tRNA(Trp) + 24 Tyr-tRNA(Tyr) + 35 Val-tRNA(Val) -> 2290 H+ + 2290 phosphate + 1145 ADP + 1145 GDP + 58 tRNA(Ala) + 12 tRNA(Arg) + 19 tRNA(Asn) + 25 tRNA(Asp) + 14 tRNA(Cys) + 18 tRNA(Gln) + 16 tRNA(Glu) + 54 tRNA(Gly) + 5 tRNA(His) + 59 tRNA(Ile) + 53 tRNA(Leu) + 27 tRNA(Lys) + 15 tRNA(Met) + 32 tRNA(Phe) + 18 tRNA(Pro) + 48 tRNA(Ser) + 26 tRNA(Thr) + 14 tRNA(Trp) + 24 tRNA(Tyr) + 35 tRNA(Val) + YDL210W_peptide  (cytoplasm)

18171. r_YDL215C_peptide_translation
   4374 H2O + 2187 ATP + 2187 GTP + 47 Ala-tRNA(Ala) + 38 Arg-tRNA(Arg) + 83 Asn-tRNA(Asn) + 78 Asp-tRNA(Asp) + 10 Cys-tRNA(Cys) + 39 Gln-tRNA(Gln) + 66 Glu-tRNA(Glu) + 57 Gly-tRNA(Gly) + 23 His-tRNA(His) + 86 Ile-tRNA(Ile) + 117 Leu-tRNA(Leu) + 80 Lys-tRNA(Lys) + 15 Met-tRNA(Met) + 66 Phe-tRNA(Phe) + 39 Pro-tRNA(Pro) + 89 Ser-tRNA(Ser) + 49 Thr-tRNA(Thr) + 7 Trp-tRNA(Trp) + 43 Tyr-tRNA(Tyr) + 61 Val-tRNA(Val) -> 4374 H+ + 4374 phosphate + 2187 ADP + 2187 GDP + 47 tRNA(Ala) + 38 tRNA(Arg) + 83 tRNA(Asn) + 78 tRNA(Asp) + 10 tRNA(Cys) + 39 tRNA(Gln) + 66 tRNA(Glu) + 57 tRNA(Gly) + 23 tRNA(His) + 86 tRNA(Ile) + 117 tRNA(Leu) + 80 tRNA(Lys) + 15 tRNA(Met) + 66 tRNA(Phe) + 39 tRNA(Pro) + 89 tRNA(Ser) + 49 tRNA(Thr) + 7 tRNA(Trp) + 43 tRNA(Tyr) + 61 tRNA(Val) + YDL215C_peptide  (cytoplasm)

18172. r_YDL219W_peptide_translation
   606 H2O + 303 ATP + 303 GTP + 7 Ala-tRNA(Ala) + 3 Arg-tRNA(Arg) + 4 Asn-tRNA(Asn) + 10 Asp-tRNA(Asp) + Cys-tRNA(Cys) + 5 Gln-tRNA(Gln) + 12 Glu-tRNA(Glu) + 9 Gly-tRNA(Gly) + 3 His-tRNA(His) + 12 Ile-tRNA(Ile) + 17 Leu-tRNA(Leu) + 19 Lys-tRNA(Lys) + 7 Met-tRNA(Met) + 5 Phe-tRNA(Phe) + 2 Pro-tRNA(Pro) + 16 Ser-tRNA(Ser) + 5 Thr-tRNA(Thr) + Trp-tRNA(Trp) + 2 Tyr-tRNA(Tyr) + 11 Val-tRNA(Val) -> 606 H+ + 606 phosphate + 303 ADP + 303 GDP + 7 tRNA(Ala) + 3 tRNA(Arg) + 4 tRNA(Asn) + 10 tRNA(Asp) + tRNA(Cys) + 5 tRNA(Gln) + 12 tRNA(Glu) + 9 tRNA(Gly) + 3 tRNA(His) + 12 tRNA(Ile) + 17 tRNA(Leu) + 19 tRNA(Lys) + 7 tRNA(Met) + 5 tRNA(Phe) + 2 tRNA(Pro) + 16 tRNA(Ser) + 5 tRNA(Thr) + tRNA(Trp) + 2 tRNA(Tyr) + 11 tRNA(Val) + YDL219W_peptide  (cytoplasm)

18173. r_YDL236W_peptide_translation
   1254 H2O + 627 ATP + 627 GTP + 16 Ala-tRNA(Ala) + 10 Arg-tRNA(Arg) + 15 Asn-tRNA(Asn) + 21 Asp-tRNA(Asp) + 5 Cys-tRNA(Cys) + 12 Gln-tRNA(Gln) + 15 Glu-tRNA(Glu) + 28 Gly-tRNA(Gly) + 3 His-tRNA(His) + 17 Ile-tRNA(Ile) + 36 Leu-tRNA(Leu) + 24 Lys-tRNA(Lys) + 7 Met-tRNA(Met) + 18 Phe-tRNA(Phe) + 11 Pro-tRNA(Pro) + 23 Ser-tRNA(Ser) + 19 Thr-tRNA(Thr) + 2 Trp-tRNA(Trp) + 13 Tyr-tRNA(Tyr) + 18 Val-tRNA(Val) -> 1254 H+ + 1254 phosphate + 627 ADP + 627 GDP + 16 tRNA(Ala) + 10 tRNA(Arg) + 15 tRNA(Asn) + 21 tRNA(Asp) + 5 tRNA(Cys) + 12 tRNA(Gln) + 15 tRNA(Glu) + 28 tRNA(Gly) + 3 tRNA(His) + 17 tRNA(Ile) + 36 tRNA(Leu) + 24 tRNA(Lys) + 7 tRNA(Met) + 18 tRNA(Phe) + 11 tRNA(Pro) + 23 tRNA(Ser) + 19 tRNA(Thr) + 2 tRNA(Trp) + 13 tRNA(Tyr) + 18 tRNA(Val) + YDL236W_peptide  (cytoplasm)

18174. r_YDL238C_peptide_translation
   1962 H2O + 981 ATP + 981 GTP + 21 Ala-tRNA(Ala) + 20 Arg-tRNA(Arg) + 24 Asn-tRNA(Asn) + 35 Asp-tRNA(Asp) + 11 Cys-tRNA(Cys) + 24 Gln-tRNA(Gln) + 29 Glu-tRNA(Glu) + 29 Gly-tRNA(Gly) + 14 His-tRNA(His) + 25 Ile-tRNA(Ile) + 45 Leu-tRNA(Leu) + 32 Lys-tRNA(Lys) + 10 Met-tRNA(Met) + 22 Phe-tRNA(Phe) + 17 Pro-tRNA(Pro) + 33 Ser-tRNA(Ser) + 38 Thr-tRNA(Thr) + 6 Trp-tRNA(Trp) + 14 Tyr-tRNA(Tyr) + 41 Val-tRNA(Val) -> 1962 H+ + 1962 phosphate + 981 ADP + 981 GDP + 21 tRNA(Ala) + 20 tRNA(Arg) + 24 tRNA(Asn) + 35 tRNA(Asp) + 11 tRNA(Cys) + 24 tRNA(Gln) + 29 tRNA(Glu) + 29 tRNA(Gly) + 14 tRNA(His) + 25 tRNA(Ile) + 45 tRNA(Leu) + 32 tRNA(Lys) + 10 tRNA(Met) + 22 tRNA(Phe) + 17 tRNA(Pro) + 33 tRNA(Ser) + 38 tRNA(Thr) + 6 tRNA(Trp) + 14 tRNA(Tyr) + 41 tRNA(Val) + YDL238C_peptide  (cytoplasm)

18175. r_YDL243C_peptide_translation
   1322 H2O + 661 ATP + 661 GTP + 26 Ala-tRNA(Ala) + 12 Arg-tRNA(Arg) + 13 Asn-tRNA(Asn) + 18 Asp-tRNA(Asp) + 2 Cys-tRNA(Cys) + 12 Gln-tRNA(Gln) + 24 Glu-tRNA(Glu) + 25 Gly-tRNA(Gly) + 9 His-tRNA(His) + 23 Ile-tRNA(Ile) + 22 Leu-tRNA(Leu) + 27 Lys-tRNA(Lys) + 11 Met-tRNA(Met) + 12 Phe-tRNA(Phe) + 9 Pro-tRNA(Pro) + 26 Ser-tRNA(Ser) + 16 Thr-tRNA(Thr) + 8 Trp-tRNA(Trp) + 13 Tyr-tRNA(Tyr) + 22 Val-tRNA(Val) -> 1322 H+ + 1322 phosphate + 661 ADP + 661 GDP + 26 tRNA(Ala) + 12 tRNA(Arg) + 13 tRNA(Asn) + 18 tRNA(Asp) + 2 tRNA(Cys) + 12 tRNA(Gln) + 24 tRNA(Glu) + 25 tRNA(Gly) + 9 tRNA(His) + 23 tRNA(Ile) + 22 tRNA(Leu) + 27 tRNA(Lys) + 11 tRNA(Met) + 12 tRNA(Phe) + 9 tRNA(Pro) + 26 tRNA(Ser) + 16 tRNA(Thr) + 8 tRNA(Trp) + 13 tRNA(Tyr) + 22 tRNA(Val) + YDL243C_peptide  (cytoplasm)

18176. r_YDL245C_peptide_translation
   2274 H2O + 1137 ATP + 1137 GTP + 39 Ala-tRNA(Ala) + 17 Arg-tRNA(Arg) + 19 Asn-tRNA(Asn) + 14 Asp-tRNA(Asp) + 14 Cys-tRNA(Cys) + 14 Gln-tRNA(Gln) + 28 Glu-tRNA(Glu) + 52 Gly-tRNA(Gly) + 6 His-tRNA(His) + 43 Ile-tRNA(Ile) + 52 Leu-tRNA(Leu) + 30 Lys-tRNA(Lys) + 17 Met-tRNA(Met) + 42 Phe-tRNA(Phe) + 24 Pro-tRNA(Pro) + 46 Ser-tRNA(Ser) + 26 Thr-tRNA(Thr) + 13 Trp-tRNA(Trp) + 26 Tyr-tRNA(Tyr) + 46 Val-tRNA(Val) -> 2274 H+ + 2274 phosphate + 1137 ADP + 1137 GDP + 39 tRNA(Ala) + 17 tRNA(Arg) + 19 tRNA(Asn) + 14 tRNA(Asp) + 14 tRNA(Cys) + 14 tRNA(Gln) + 28 tRNA(Glu) + 52 tRNA(Gly) + 6 tRNA(His) + 43 tRNA(Ile) + 52 tRNA(Leu) + 30 tRNA(Lys) + 17 tRNA(Met) + 42 tRNA(Phe) + 24 tRNA(Pro) + 46 tRNA(Ser) + 26 tRNA(Thr) + 13 tRNA(Trp) + 26 tRNA(Tyr) + 46 tRNA(Val) + YDL245C_peptide  (cytoplasm)

18177. r_YDL246C_peptide_translation
   1434 H2O + 717 ATP + 717 GTP + 32 Ala-tRNA(Ala) + 10 Arg-tRNA(Arg) + 13 Asn-tRNA(Asn) + 22 Asp-tRNA(Asp) + 6 Cys-tRNA(Cys) + 8 Gln-tRNA(Gln) + 18 Glu-tRNA(Glu) + 39 Gly-tRNA(Gly) + 8 His-tRNA(His) + 19 Ile-tRNA(Ile) + 20 Leu-tRNA(Leu) + 27 Lys-tRNA(Lys) + 7 Met-tRNA(Met) + 17 Phe-tRNA(Phe) + 17 Pro-tRNA(Pro) + 19 Ser-tRNA(Ser) + 19 Thr-tRNA(Thr) + 14 Tyr-tRNA(Tyr) + 43 Val-tRNA(Val) -> 1434 H+ + 1434 phosphate + 717 ADP + 717 GDP + 32 tRNA(Ala) + 10 tRNA(Arg) + 13 tRNA(Asn) + 22 tRNA(Asp) + 6 tRNA(Cys) + 8 tRNA(Gln) + 18 tRNA(Glu) + 39 tRNA(Gly) + 8 tRNA(His) + 19 tRNA(Ile) + 20 tRNA(Leu) + 27 tRNA(Lys) + 7 tRNA(Met) + 17 tRNA(Phe) + 17 tRNA(Pro) + 19 tRNA(Ser) + 19 tRNA(Thr) + 14 tRNA(Tyr) + 43 tRNA(Val) + YDL246C_peptide  (cytoplasm)

18178. r_YDL247W_peptide_translation
   2442 H2O + 1221 ATP + 1221 GTP + 44 Ala-tRNA(Ala) + 24 Arg-tRNA(Arg) + 20 Asn-tRNA(Asn) + 22 Asp-tRNA(Asp) + 18 Cys-tRNA(Cys) + 15 Gln-tRNA(Gln) + 30 Glu-tRNA(Glu) + 43 Gly-tRNA(Gly) + 5 His-tRNA(His) + 42 Ile-tRNA(Ile) + 66 Leu-tRNA(Leu) + 40 Lys-tRNA(Lys) + 13 Met-tRNA(Met) + 38 Phe-tRNA(Phe) + 23 Pro-tRNA(Pro) + 52 Ser-tRNA(Ser) + 42 Thr-tRNA(Thr) + 16 Trp-tRNA(Trp) + 24 Tyr-tRNA(Tyr) + 33 Val-tRNA(Val) -> 2442 H+ + 2442 phosphate + 1221 ADP + 1221 GDP + 44 tRNA(Ala) + 24 tRNA(Arg) + 20 tRNA(Asn) + 22 tRNA(Asp) + 18 tRNA(Cys) + 15 tRNA(Gln) + 30 tRNA(Glu) + 43 tRNA(Gly) + 5 tRNA(His) + 42 tRNA(Ile) + 66 tRNA(Leu) + 40 tRNA(Lys) + 13 tRNA(Met) + 38 tRNA(Phe) + 23 tRNA(Pro) + 52 tRNA(Ser) + 42 tRNA(Thr) + 16 tRNA(Trp) + 24 tRNA(Tyr) + 33 tRNA(Val) + YDL247W_peptide  (cytoplasm)